# Cardiolipin Biosynthesis CL(i-14:0/20:0/22:0/i-24:0) (PW334900)

Organism: Mus musculus
Category: Metabolic
Propagated by homology from PW248044

## Summary
Cardiolipin (CL) is an important component of the inner mitochondrial membrane where it constitutes about 20% of the total lipid composition. It is essential for the optimal function of numerous enzymes that are involved in mitochondrial energy metabolism (Wikipedia). Cardiolipin biosynthesis occurs mainly in the mitochondria, but there also exists an alternative synthesis route for CDP-diacylglycerol that takes place in the endoplasmic reticulum. This second route may supplement this pathway. All membrane-localized enzymes are coloured dark green in the image. First, dihydroxyacetone phosphate (or glycerone phosphate) from glycolysis is used by the cytosolic enzyme glycerol-3-phosphate dehydrogenase [NAD(+)] to synthesize sn-glycerol 3-phosphate. Second, the mitochondrial outer membrane enzyme glycerol-3-phosphate acyltransferase esterifies an acyl-group to the sn-1 position of sn-glycerol 3-phosphate to form 1-acyl-sn-glycerol 3-phosphate (lysophosphatidic acid or LPA). Third, the enzyme 1-acyl-sn-glycerol-3-phosphate acyltransferase converts LPA into phosphatidic acid (PA or 1,2-diacyl-sn-glycerol 3-phosphate) by esterifying an acyl-group to the sn-2 position of the glycerol backbone. PA is then transferred to the inner mitochondrial membrane to continue cardiolipin synthesis. Fourth, magnesium-dependent phosphatidate cytidylyltransferase catalyzes the conversion of PA into CDP-diacylglycerol. Fifth, CDP-diacylglycerol--glycerol-3-phosphate 3-phosphatidyltransferase synthesizes phosphatidylglycerophosphate (PGP). Sixth, phosphatidylglycerophosphatase and protein-tyrosine phosphatase dephosphorylates PGP to form phosphatidylglycerol (PG). Last, cardiolipin synthase catalyzes the synthesis of cardiolipin by transferring a phosphatidyl group from a second CDP-diacylglycerol to PG. It requires a divalent metal cation cofactor.

## Proteins
Glycerol-3-phosphate dehydrogenase [NAD(+)], cytoplasmic (Gpd1, P13707); Glycerol-3-phosphate dehydrogenase [NAD(+)], cytoplasmic (Gpd1, Q5DTS5); 1-Acyl-sn-glycerol-3-phosphate acyltransferase epsilon (Agpat5, Q9D1E8); 1-acyl-sn-glycerol-3-phosphate acyltransferase epsilon (Agpat5, Q8CGN6); Phosphatidate cytidylyltransferase 2 (Cds2, Q99L43); Phosphatidate cytidylyltransferase 2 (Cds2, Q6NSU1); CDP-diacylglycerol--glycerol-3-phosphate 3-phosphatidyltransferase, mitochondrial (Pgs1, Q8BHF7); CDP-diacylglycerol--glycerol-3-phosphate 3-phosphatidyltransferase, mitochondrial (Pgs1, Q8R4R7); Phosphatidylglycerophosphatase and protein-tyrosine phosphatase 1 (Ptpmt1, Q66GT5); Phosphatidylglycerophosphatase and protein-tyrosine phosphatase 1 (Ptpmt1, Q9D622); Glycerol-3-phosphate acyltransferase; Cardiolipin synthase

## Genes in the diagram
Gpam, Crls1

## Metabolites
Coenzyme A; Cytidine monophosphate; Cytidine triphosphate; Dihydroxyacetone phosphate; Eicosanoyl-CoA; Glycerol 3-phosphate; Hydrogen Ion; Isotetradecanoyl-CoA; LysoPA(i-14:0/0:0); NAD; NADH; PG(16:0/16:0); Phosphate; Pyrophosphate; Water

## Reactions among these elements
1. Dihydroxyacetone phosphate + NADH => Glycerol 3-phosphate + NAD; catalyst: Glycerol-3-phosphate dehydrogenase [NAD(+)], cytoplasmic (Gpd1)
2. Isotetradecanoyl-CoA + Glycerol 3-phosphate => Coenzyme A + LysoPA(i-14:0/0:0); catalyst: Glycerol-3-phosphate acyltransferase